Cardiolipin Biosynthesis CL(22:5(7Z,10Z,13Z,16Z,19Z)/16:0/18:2(9Z,12Z)/20:5(5Z,8Z,11Z,14Z,17Z)) (SMP0234080)

Organism: Homo sapiens
Category: Metabolite Pathway / Metabolic

Description:
Cardiolipin (CL) is an important component of the inner mitochondrial membrane where it constitutes about 20% of the total lipid composition. It is essential for the optimal function of numerous enzymes that are involved in mitochondrial energy metabolism (Wikipedia). Cardiolipin biosynthesis occurs mainly in the mitochondria, but there also exists an alternative synthesis route for CDP-diacylglycerol that takes place in the endoplasmic reticulum. This second route may supplement this pathway. All membrane-localized enzymes are coloured dark green in the image. First, dihydroxyacetone phosphate (or glycerone phosphate) from glycolysis is used by the cytosolic enzyme glycerol-3-phosphate dehydrogenase [NAD(+)] to synthesize sn-glycerol 3-phosphate. Second, the mitochondrial outer membrane enzyme glycerol-3-phosphate acyltransferase esterifies an acyl-group to the sn-1 position of sn-glycerol 3-phosphate to form 1-acyl-sn-glycerol 3-phosphate (lysophosphatidic acid or LPA). Third, the enzyme 1-acyl-sn-glycerol-3-phosphate acyltransferase converts LPA into phosphatidic acid (PA or 1,2-diacyl-sn-glycerol 3-phosphate) by esterifying an acyl-group to the sn-2 position of the glycerol backbone. PA is then transferred to the inner mitochondrial membrane to continue cardiolipin synthesis. Fourth, magnesium-dependent phosphatidate cytidylyltransferase catalyzes the conversion of PA into CDP-diacylglycerol. Fifth, CDP-diacylglycerol--glycerol-3-phosphate 3-phosphatidyltransferase synthesizes phosphatidylglycerophosphate (PGP). Sixth, phosphatidylglycerophosphatase and protein-tyrosine phosphatase dephosphorylates PGP to form phosphatidylglycerol (PG). Last, cardiolipin synthase catalyzes the synthesis of cardiolipin by transferring a phosphatidyl group from a second CDP-diacylglycerol to PG. It requires a divalent metal cation cofactor.

Reactions among these elements:
1. Cytidine triphosphate + PA(22:5(7Z,10Z,13Z,16Z,19Z)/16:0) => Pyrophosphate + CDP-DG(22:5(7Z,10Z,13Z,16Z,19Z)/16:0); catalysed by Phosphatidate cytidylyltransferase 2 (CDS2)
2. Dihydroxyacetone phosphate + NADH => Glycerol 3-phosphate + NAD; catalysed by Glycerol-3-phosphate dehydrogenase [NAD(+)], cytoplasmic (GPD1)
3. CDP-DG(22:5(7Z,10Z,13Z,16Z,19Z)/16:0) + Glycerol 3-phosphate => PGP(22:5(7Z,10Z,13Z,16Z,19Z)/16:0) + Cytidine monophosphate; catalysed by CDP-diacylglycerol--glycerol-3-phosphate 3-phosphatidyltransferase, mitochondrial (PGS1)
4. Clupanodonoyl-CoA + Glycerol 3-phosphate => Coenzyme A + LysoPA(22:5(7Z,10Z,13Z,16Z,19Z)/0:0); catalysed by Glycerol-3-phosphate acyltransferase (GPAM)

Proteins:
Glycerol-3-phosphate dehydrogenase [NAD(+)], cytoplasmic (GPD1, P21695); 1-Acyl-sn-glycerol-3-phosphate acyltransferase epsilon (AGPAT5, Q9NUQ2); Phosphatidate cytidylyltransferase 2 (CDS2, O95674); CDP-diacylglycerol--glycerol-3-phosphate 3-phosphatidyltransferase, mitochondrial (PGS1, Q32NB8); Phosphatidylglycerophosphatase and protein-tyrosine phosphatase 1 (PTPMT1, Q8WUK0); Cardiolipin synthase (CRLS1, Q9UJA2); Glycerol-3-phosphate acyltransferase

Genes in the diagram:
GPAM

Metabolites:
CDP-DG(18:2(9Z,12Z)/20:5(5Z,8Z,11Z,14Z,17Z)); CDP-DG(22:5(7Z,10Z,13Z,16Z,19Z)/16:0); Clupanodonoyl-CoA; Coenzyme A; Cytidine monophosphate; Cytidine triphosphate; Dihydroxyacetone phosphate; Glycerol 3-phosphate; Hydrogen Ion; LysoPA(22:5(7Z,10Z,13Z,16Z,19Z)/0:0); NAD; NADH; PA(22:5(7Z,10Z,13Z,16Z,19Z)/16:0); PG(16:0/16:0); PGP(22:5(7Z,10Z,13Z,16Z,19Z)/16:0); Phosphate; Pyrophosphate; Water

References:
PMID 16678169, PMID 21173190, PMID 22409430, PMID 16460752, PMID 24549054, PMID 7772607, PMID 14702039, PMID 17974005